31753 (SBRG/Pseudomonas_putida_GEMs): Aromatic Compounds Degradation, B Ketoadipate pathway
Organism: an organism or community that the file does not name
17 reactions and 29 genes.
The model file names no subsystems; reactions are grouped by the subsystem or pathway that their identifiers have in BiGG, VMH, KEGG or MetaCyc, so a group may be only a fragment of its pathway.

- Benzoate + H+ + NADH + O2 → Cis-1,2-Dihydroxycyclohexa-3,5-diene-1-carboxylate + NAD+ in the cytosol. benzoate 1 2 dioxygenase (EC 1.14.12.10), encoded by (pWW0_102 and pWW0_101 and pWW0_100) or (PP_3161 and PP_3162 and PP_3163).
- Cis-1,2-Dihydroxycyclohexa-3,5-diene-1-carboxylate + NAD+ → Catechol + CO2 + NADH in the cytosol. 1 2 dihydrodihydroxybenzoate dehydrogenase (EC 1.3.1.25), encoded by PP_3164 or pWW0_099.
- Catechol + O2 → Cis,cis-Muconate + 2 H+ in the cytosol. catechol 1 2 dioxygenase (EC 1.13.11.1), encoded by PP_3713.
- Cis,cis-Muconate + H+ ⇌ Mucolactone in the cytosol. muconate cycloisomerase (EC 5.5.1.1), encoded by PP_3715.
- Mucolactone ⇌ 5-Oxo-4,5-dihydrofuran-2-acetate in the cytosol. mucolactone isomerase (EC 5.3.3.4), encoded by PP_3714.
- 5-Oxo-4,5-dihydrofuran-2-acetate + H2O → 3-Oxoadipate + H+ in the cytosol. 3 oxoadipate enol lactone hydrolase (EC 3.1.1.24), encoded by PP_1380 or 12633_04083 or 12633_05126.
- 3-Oxoadipate + Succinyl-CoA → 3-Oxoadipyl-CoA + Succinate in the cytosol. 3 oxoadipate CoA transferase (EC 2.8.3.6), encoded by 31800_03943 or 31800_03942.
- Coniferol + NAD+ → Coniferyl aldehyde + H+ + NADH in the cytosol. coniferyl alcohol dehydrogenase, encoded by PP_2426.
- Coniferyl aldehyde + H2O + NAD+ → Ferulate + 2 H+ + NADH in the cytosol. coniferyl aldehyde dehydrogenase (EC 1.2.1.68), encoded by 31800_02113 or 12633_05238.
- 3-Dehydroshikimate → 3,4-Dihydroxybenzoate + H2O in the cytosol. dehydroshikimate dehydratase (EC 4.2.1.118), encoded by PP_2554 or 12633_04107.
- 3,4-Dihydroxybenzoate + O2 → Cis,cis-Butadiene-1,2,4-tricarboxylate + 2 H+ in the cytosol. protocatechuate 3 4 dioxygenase (EC 1.13.11.3), encoded by 12633_04675 or 12633_04676.
- Cis,cis-Butadiene-1,2,4-tricarboxylate + H+ → 4-Carboxymuconolactone in the cytosol. 3 carboxy cis cis muconate cycloisomerase (EC 5.5.1.2), encoded by PP_1379.
- 4-Carboxymuconolactone + H+ → 5-Oxo-4,5-dihydrofuran-2-acetate + CO2 in the cytosol. 4 carboxymuconolactone decarboxylase (EC 4.1.1.44), encoded by PP_1381.
- H2O + NAD+ + Vanillin → 2 H+ + NADH + Vanillate in the cytosol. VanillinNAD oxidoreductase (EC 1.2.1.67), encoded by PP_3357.
- H+ + NADH + O2 + Vanillate → 3,4-Dihydroxybenzoate + Formaldehyde + H2O + NAD+ in the cytosol. vanillateoxygen oxidoreductase demethylating (EC 1.14.13.82), encoded by PP_3736 and PP_3737.
- 3,4-dihydroxybenzaldehyde + H2O + NAD+ → 3,4-Dihydroxybenzoate + 2 H+ + NADH in the cytosol. Vanillin NAD oxidoreductase 34dhbald (EC 1.2.1.67), encoded by PP_3357.
- 4-Hydroxybenzoate + H+ + NADPH + O2 → 3,4-Dihydroxybenzoate + H2O + NADP+ in the cytosol. 4 hydroxybenzoate NADPHoxygen oxidoreductase 3 hydroxylating (EC 1.14.13.2), encoded by pobA.

Genes: 31800_03943, 31800_03942, PP_1381, pWW0_102, pWW0_101, pWW0_100, PP_3161, PP_3162, PP_3163, PP_3164, pWW0_099, PP_3713, PP_2426, 31800_02113, 12633_05238, PP_2554, 12633_04107, PP_3715, PP_1379, PP_3714, PP_1380, 12633_04083, 12633_05126, 12633_04675, 12633_04676, PP_3357, PP_3736, PP_3737, pobA